One subsystem of AGORA2 Aeromonas hydrophila 259, a genome-scale metabolic model of Aeromonas hydrophila 259, version 2.01: 317 reactions (part 1 of 2).

reaction | equation | compartment | EC | gene rule | PMID
1,5-Diaminopentane diffusion extracellular to periplasm | 1,5-Diaminopentane [extracellular space] <=> 1,5-Diaminopentane [periplasm] | several | - | - | -
Lysine/Cadaverine antiporter, periplasmatic | 1,5-Diaminopentane [cytosol] + H+ [periplasm] + L-lysine [periplasm] <=> 1,5-Diaminopentane [periplasm] + H+ [cytosol] + L-lysine [cytosol] | several | - | - | -
L-lysine transport out via proton antiport reversible, periplasmatic | H+ [periplasm] + L-lysine [cytosol] <=> H+ [cytosol] + L-lysine [periplasm] | several | - | - | -
L-lysine diffusion extracellular to periplasm | L-lysine [extracellular space] <=> L-lysine [periplasm] | several | - | - | -
L-lysine transport via ABC system, periplasmatic | ATP [cytosol] + H2O [cytosol] + L-lysine [periplasm] => ADP [cytosol] + H+ [cytosol] + L-lysine [cytosol] + phosphate [cytosol] | several | 3.6.3.21 | - | -
2-Demethylmenaquinone 8 diffusion extracellular to periplasm | 2-Demethylmenaquinone 8 [extracellular space] <=> 2-Demethylmenaquinone 8 [periplasm] | several | - | - | -
2-Demethylmenaquinone 8 uptake via ABC transporter, periplasmatic | 2-Demethylmenaquinone 8 [periplasm] + ATP [cytosol] + H2O [cytosol] => 2-Demethylmenaquinone 8 [cytosol] + ADP [cytosol] + H+ [cytosol] + phosphate [cytosol] | several | - | - | -
2-Hydroxyphenylacetate diffusion extracellular to periplasm | 2-Hydroxyphenylacetate [extracellular space] <=> 2-Hydroxyphenylacetate [periplasm] | several | - | - | -
2-Hydroxyphenylacetate transport in via proton symport reversible, periplasmatic | 2-Hydroxyphenylacetate [periplasm] + H+ [periplasm] <=> 2-Hydroxyphenylacetate [cytosol] + H+ [cytosol] | several | - | - | -
L-dopa diffusion extracellular to periplasm | L-dopa [extracellular space] <=> L-dopa [periplasm] | several | - | - | -
L-Dopa/Dopamine antiport, periplasmatic | L-dopa [periplasm] + Dopamine [cytosol] <=> L-dopa [cytosol] + Dopamine [periplasm] | several | - | - | -
Dopamine diffusion extracellular to periplasm | Dopamine [extracellular space] <=> Dopamine [periplasm] | several | - | - | -
5-Fluorouracil diffusion extracellular to periplasm | 5-Fluorouracil [extracellular space] <=> 5-Fluorouracil [periplasm] | several | - | - | -
5-Fluorouracil transport via Faciliated Diffusion, periplasmatic | 5-Fluorouracil [periplasm] <=> 5-Fluorouracil [cytosol] | several | - | - | -
acetaldehyde diffusion extracellular to periplasm | Acetaldehyde [extracellular space] <=> Acetaldehyde [periplasm] | several | - | - | -
Acetaldehyde Reversible Transport, periplasmatic | Acetaldehyde [periplasm] <=> Acetaldehyde [cytosol] | several | - | - | -
N-acetyl-D-glucosamine diffusion extracellular to periplasm | N-acetyl-D-glucosamine [extracellular space] <=> N-acetyl-D-glucosamine [periplasm] | several | - | - | -
N-Acetyl-D-glucosamine transport via PEP:Pyr PTS, periplasmatic | N-acetyl-D-glucosamine [periplasm] + Phosphoenolpyruvate [cytosol] => N-acetyl-D-glucosamine 6-phosphate(2-) [cytosol] + Pyruvate [cytosol] | several | - | - | -
(R)-Acetoin diffusion extracellular to periplasm | (R)-Acetoin [extracellular space] <=> (R)-Acetoin [periplasm] | several | - | - | -
R acetoin diffusion, periplasmatic | (R)-Acetoin [periplasm] <=> (R)-Acetoin [cytosol] | several | - | - | -
acetate diffusion extracellular to periplasm | Acetate [extracellular space] <=> Acetate [periplasm] | several | - | - | -
acetate transporter, periplasmatic | Acetate [periplasm] <=> Acetate [cytosol] | several | - | - | -
Adenine diffusion extracellular to periplasm | Adenine [extracellular space] <=> Adenine [periplasm] | several | - | - | -
Adenosylcobalamin diffusion extracellular to periplasm | Adenosylcobalamin [extracellular space] <=> Adenosylcobalamin [periplasm] | several | - | - | -
Adenosylcobalamin transport via ABC system, periplasmatic | Adenosylcobalamin [periplasm] + ATP [cytosol] + H2O [cytosol] => Adenosylcobalamin [cytosol] + ADP [cytosol] + H+ [cytosol] + phosphate [cytosol] | several | - | - | -
L-alanyl-L-aspartate diffusion extracellular to periplasm | L-alanyl-L-aspartate [extracellular space] <=> L-alanyl-L-aspartate [periplasm] | several | - | - | -
L-alanyl-L-aspartate transport via ABC system, periplasmatic | L-alanyl-L-aspartate [periplasm] + ATP [cytosol] + H2O [cytosol] => ADP [cytosol] + L-alanyl-L-aspartate [cytosol] + H+ [cytosol] + phosphate [cytosol] | several | - | - | -
L-alanyl-L-glutamine diffusion extracellular to periplasm | L-alanyl-L-glutamine [extracellular space] <=> L-alanyl-L-glutamine [periplasm] | several | - | - | -
L-alanyl-L-glutamine transport via ABC system, periplasmatic | L-alanyl-L-glutamine [periplasm] + ATP [cytosol] + H2O [cytosol] => ADP [cytosol] + L-alanyl-L-glutamine [cytosol] + H+ [cytosol] + phosphate [cytosol] | several | - | - | -
L-alanyl-L-glutamate diffusion extracellular to periplasm | L-alanyl-L-glutamate [extracellular space] <=> L-alanyl-L-glutamate [periplasm] | several | - | - | -
L-alanyl-L-glutamate transport via ABC system, periplasmatic | L-alanyl-L-glutamate [periplasm] + ATP [cytosol] + H2O [cytosol] => ADP [cytosol] + L-alanyl-L-glutamate [cytosol] + H+ [cytosol] + phosphate [cytosol] | several | - | - | -
L-alanylglycine diffusion extracellular to periplasm | L-alanylglycine [extracellular space] <=> L-alanylglycine [periplasm] | several | - | - | -
L-alanylglycine transport via ABC system, periplasmatic | L-alanylglycine [periplasm] + ATP [cytosol] + H2O [cytosol] => ADP [cytosol] + L-alanylglycine [cytosol] + H+ [cytosol] + phosphate [cytosol] | several | - | - | -
L-alanyl-L-histidine diffusion extracellular to periplasm | L-alanyl-L-histidine [extracellular space] <=> L-alanyl-L-histidine [periplasm] | several | - | - | -
L-alanyl-L-histidine transport via ABC system, periplasmatic | L-alanyl-L-histidine [periplasm] + ATP [cytosol] + H2O [cytosol] => ADP [cytosol] + L-alanyl-L-histidine [cytosol] + H+ [cytosol] + phosphate [cytosol] | several | - | - | -
L-alanyl-L-leucine diffusion extracellular to periplasm | L-alanyl-L-leucine [extracellular space] <=> L-alanyl-L-leucine [periplasm] | several | - | - | -
L-alanyl-L-leucine transport via ABC system, periplasmatic | L-alanyl-L-leucine [periplasm] + ATP [cytosol] + H2O [cytosol] => ADP [cytosol] + L-alanyl-L-leucine [cytosol] + H+ [cytosol] + phosphate [cytosol] | several | - | - | -
L-alanyl-L-threonine diffusion extracellular to periplasm | L-alanyl-L-threonine [extracellular space] <=> L-alanyl-L-threonine [periplasm] | several | - | - | -
L-alanyl-L-threonine transport via ABC system, periplasmatic | L-alanyl-L-threonine [periplasm] + ATP [cytosol] + H2O [cytosol] => ADP [cytosol] + L-alanyl-L-threonine [cytosol] + H+ [cytosol] + phosphate [cytosol] | several | - | - | -
L-alanine diffusion extracellular to periplasm | L-alanine [extracellular space] <=> L-alanine [periplasm] | several | - | - | -
Alanine-Sodium symporter, periplasmatic | L-alanine [periplasm] + Sodium [periplasm] <=> L-alanine [cytosol] + Sodium [cytosol] | several | - | - | -
Arbutin diffusion extracellular to periplasm | Arbutin [extracellular space] <=> Arbutin [periplasm] | several | - | - | -
arbutin transport via PEP:Pyr PTS, periplasmatic | Arbutin [periplasm] + Phosphoenolpyruvate [cytosol] => Arbutin 6-phosphate [cytosol] + Pyruvate [cytosol] | several | - | - | -
L-arginine diffusion extracellular to periplasm | L-arginine [extracellular space] <=> L-arginine [periplasm] | several | - | - | -
Y+Lat2 Utilized Transport, periplasmatic | L-arginine [periplasm] + Ornithine [cytosol] <=> L-arginine [cytosol] + Ornithine [periplasm] | several | - | - | -
Ornithine diffusion extracellular to periplasm | Ornithine [extracellular space] <=> Ornithine [periplasm] | several | - | - | -
Arsenobetaine diffusion extracellular to periplasm | Arsenobetaine [extracellular space] <=> Arsenobetaine [periplasm] | several | - | - | -
arsenobetaine transport in via proton symport, periplasmatic | Arsenobetaine [periplasm] + H+ [periplasm] <=> Arsenobetaine [cytosol] + H+ [cytosol] | several | - | - | -
L-aspartate diffusion extracellular to periplasm | L-aspartate [extracellular space] <=> L-aspartate [periplasm] | several | - | - | -
L-aspartate transport via ABC system, periplasmatic | L-aspartate [periplasm] + ATP [cytosol] + H2O [cytosol] => ADP [cytosol] + L-aspartate [cytosol] + H+ [cytosol] + phosphate [cytosol] | several | 3.6.3.21 | - | -
Aspartate transport via proton symport (2 H), periplasmatic | L-aspartate [periplasm] + 2 H+ [periplasm] <=> L-aspartate [cytosol] + 2 H+ [cytosol] | several | - | - | -
L-asparate transport via proton symport (3 H), periplasmatic | L-aspartate [periplasm] + 3 H+ [periplasm] => L-aspartate [cytosol] + 3 H+ [cytosol] | several | - | - | -
Biotin diffusion extracellular to periplasm | Biotin [extracellular space] <=> Biotin [periplasm] | several | - | - | -
Biotin uptake via permease (reversible), periplasmatic | Biotin [periplasm] <=> Biotin [cytosol] | several | - | - | -
chenodeoxycholate diffusion extracellular to periplasm | chenodeoxycholate [extracellular space] <=> chenodeoxycholate [periplasm] | several | - | - | -
calcium(2+) diffusion extracellular to periplasm | calcium(2+) [extracellular space] <=> calcium(2+) [periplasm] | several | 3.6.3.8 | - | -
Calcium transport via proton antiport, irreversible, periplasmatic | calcium(2+) [periplasm] + H+ [cytosol] => calcium(2+) [cytosol] + H+ [periplasm] | several | - | - | -
Cob(I)alamin diffusion extracellular to periplasm | Cob(I)alamin [extracellular space] <=> Cob(I)alamin [periplasm] | several | - | - | -
Cob(1)alamin transport via ABC system, periplasmatic | ATP [cytosol] + Cob(I)alamin [periplasm] + H2O [cytosol] => ADP [cytosol] + Cob(I)alamin [cytosol] + H+ [cytosol] + phosphate [cytosol] | several | 3.6.3.33 | - | -
Cob(II)alamin diffusion extracellular to periplasm | Cob(II)alamin [extracellular space] <=> Cob(II)alamin [periplasm] | several | - | - | -
Cob(II)alamin transport via ABC system, periplasmatic | ATP [cytosol] + Cob(II)alamin [periplasm] + H2O [cytosol] => ADP [cytosol] + Cob(II)alamin [cytosol] + H+ [cytosol] + phosphate [cytosol] | several | - | - | -
cadmium transport out via ABC system, periplasmatic | ATP [cytosol] + Cadmium [cytosol] + H2O [cytosol] => ADP [cytosol] + Cadmium [periplasm] + H+ [cytosol] + phosphate [cytosol] | several | - | - | -
cadmium transport out via antiport, reversible, periplasmatic | Cadmium [cytosol] + H+ [periplasm] + potassium [periplasm] <=> Cadmium [periplasm] + H+ [cytosol] + potassium [cytosol] | several | - | - | -
Cadmium diffusion extracellular to periplasm | Cadmium [extracellular space] <=> Cadmium [periplasm] | several | - | - | -
potassium transport via uniport reversible (facilitated diffusion), periplasmatic | potassium [periplasm] <=> potassium [cytosol] | several | - | - | -
potassium proton antiporter irreversible, periplasmatic | H+ [periplasm] + potassium [cytosol] => H+ [cytosol] + potassium [periplasm] | several | - | - | -
potassium diffusion extracellular to periplasm | potassium [extracellular space] <=> potassium [periplasm] | several | - | - | -
ZN2t4, periplasmatic | H+ [periplasm] + potassium [periplasm] + Zinc [cytosol] <=> H+ [cytosol] + potassium [cytosol] + Zinc [periplasm] | several | - | - | -
Zinc diffusion extracellular to periplasm | Zinc [extracellular space] <=> Zinc [periplasm] | several | - | - | -
zinc transport via ABC system, periplasmatic | ATP [cytosol] + H2O [cytosol] + Zinc [periplasm] => ADP [cytosol] + H+ [cytosol] + phosphate [cytosol] + Zinc [cytosol] | several | 3.6.3.5 | - | -
L-cysteinylglycine diffusion extracellular to periplasm | L-cysteinylglycine [extracellular space] <=> L-cysteinylglycine [periplasm] | several | - | - | -
L-cysteinylglycine transport via ABC system, periplasmatic | ATP [cytosol] + L-cysteinylglycine [periplasm] + H2O [cytosol] => ADP [cytosol] + L-cysteinylglycine [cytosol] + H+ [cytosol] + phosphate [cytosol] | several | - | - | -
Cholate diffusion extracellular to periplasm | Cholate [extracellular space] <=> Cholate [periplasm] | several | - | - | -
Choline diffusion extracellular to periplasm | Choline [extracellular space] <=> Choline [periplasm] | several | - | - | -
choline transport via proton symport, reversible, periplasmatic | Choline [periplasm] + H+ [periplasm] <=> Choline [cytosol] + H+ [cytosol] | several | - | - | -
Citrate diffusion extracellular to periplasm | Citrate [extracellular space] <=> Citrate [periplasm] | several | - | - | -
iron (III) dicitrate transport via ABC system, periplasmatic | ATP [cytosol] + 2 Citrate [periplasm] + Fe3+ [periplasm] + H2O [cytosol] => ADP [cytosol] + 2 Citrate [cytosol] + Fe3+ [cytosol] + H+ [cytosol] + phosphate [cytosol] | several | - | - | -
Chloride diffusion extracellular to periplasm | Chloride [extracellular space] <=> Chloride [periplasm] | several | - | - | -
Major Facilitator(MFS) TCDB:2.A.1.14.6, periplasmatic | Chloride [periplasm] <=> Chloride [cytosol] | several | - | - | -
carbon dioxide diffusion extracellular to periplasm | CO2 [extracellular space] <=> CO2 [periplasm] | several | - | - | -
CO2 Transporter via Diffusion, periplasmatic | CO2 [periplasm] <=> CO2 [cytosol] | several | - | - | -
Co2+ diffusion extracellular to periplasm | Co2+ [extracellular space] <=> Co2+ [periplasm] | several | - | - | -
cobalt transport in/out via permease (no H+), periplasmatic | Co2+ [cytosol] <=> Co2+ [periplasm] | several | - | - | -
Cu2+ diffusion extracellular to periplasm | Cu2+ [extracellular space] <=> Cu2+ [periplasm] | several | - | - | -
Copper transport via ABC system, periplasmatic | ATP [cytosol] + Cu2+ [periplasm] + H2O [cytosol] => ADP [cytosol] + Cu2+ [cytosol] + H+ [cytosol] + phosphate [cytosol] | several | - | - | -
Copper export via ATPase, periplasmatic | ATP [cytosol] + Cu2+ [cytosol] + H2O [cytosol] => ADP [cytosol] + Cu2+ [periplasm] + H+ [cytosol] + phosphate [cytosol] | several | - | - | -
deoxycholic acid diffusion extracellular to periplasm | deoxycholic acid [extracellular space] <=> deoxycholic acid [periplasm] | several | - | - | -
Gemcitabine diffusion extracellular to periplasm | Gemcitabine [extracellular space] <=> Gemcitabine [periplasm] | several | - | - | -
Cytidine Deaminase (Gemcitabine), periplasmatic | Gemcitabine + H2O + H+ => 2,2-Difluorodeoxyuridine + Ammonium | periplasm | - | - | -
2,2-Difluorodeoxyuridine diffusion extracellular to periplasm | 2,2-Difluorodeoxyuridine [extracellular space] <=> 2,2-Difluorodeoxyuridine [periplasm] | several | - | - | -
glycochenodeoxycholate diffusion extracellular to periplasm | glycochenodeoxycholate [extracellular space] <=> glycochenodeoxycholate [periplasm] | several | - | - | -
2-deoxy-D-ribose diffusion extracellular to periplasm | 2-deoxy-D-ribose [extracellular space] <=> 2-deoxy-D-ribose [periplasm] | several | - | - | -
Deoxyribose transport via ABC system, periplasmatic | ATP [cytosol] + 2-deoxy-D-ribose [periplasm] + H2O [cytosol] => ADP [cytosol] + 2-deoxy-D-ribose [cytosol] + H+ [cytosol] + phosphate [cytosol] | several | - | - | -
ethanol diffusion extracellular to periplasm | Ethanol [extracellular space] <=> Ethanol [periplasm] | several | - | - | -
ethanol reversible transport via proton symport, periplasmatic | Ethanol [periplasm] + H+ [periplasm] <=> Ethanol [cytosol] + H+ [cytosol] | several | - | - | -
5-Fluorocytosine diffusion extracellular to periplasm | 5-Fluorocytosine [extracellular space] <=> 5-Fluorocytosine [periplasm] | several | - | - | -
5-fluorocytosine transport via Faciliated Diffusion, periplasmatic | 5-Fluorocytosine [periplasm] <=> 5-Fluorocytosine [cytosol] | several | - | - | -
Fe2+ diffusion extracellular to periplasm | Fe2+ [extracellular space] <=> Fe2+ [periplasm] | several | - | - | -
iron (II) transport via ABC system, periplasmatic | ATP [cytosol] + Fe2+ [periplasm] + H2O [cytosol] => ADP [cytosol] + Fe2+ [cytosol] + H+ [cytosol] + phosphate [cytosol] | several | - | - | -
Fe3+ diffusion extracellular to periplasm | Fe3+ [extracellular space] <=> Fe3+ [periplasm] | several | - | - | -
iron (III) transport via ABC system, periplasmatic | ATP [cytosol] + Fe3+ [periplasm] + H2O [cytosol] => ADP [cytosol] + Fe3+ [cytosol] + H+ [cytosol] + phosphate [cytosol] | several | 3.6.3.30 | - | -
Ferrichrome diffusion extracellular to periplasm | Ferrichrome [extracellular space] <=> Ferrichrome [periplasm] | several | - | - | -
Ferrichrome transport via ABC module, periplasmatic | ATP [cytosol] + Ferrichrome [periplasm] + H2O [cytosol] => ADP [cytosol] + Ferrichrome [cytosol] + H+ [cytosol] + phosphate [cytosol] | several | 3.6.3.34 | - | -
Formate diffusion extracellular to periplasm | Formate [extracellular space] <=> Formate [periplasm] | several | - | - | -
formate transport in via proton symport, periplasmatic | Formate [periplasm] + H+ [periplasm] <=> Formate [cytosol] + H+ [cytosol] | several | - | - | -
D-Fructose diffusion extracellular to periplasm | D-Fructose [extracellular space] <=> D-Fructose [periplasm] | several | - | - | -
D-fructose transport via PEP:Pyr PTS, periplasmatic | D-Fructose [periplasm] + Phosphoenolpyruvate [cytosol] => D-Fructose 1-phosphate [cytosol] + Pyruvate [cytosol] | several | - | - | -
L-Fucose 1-phosphate diffusion extracellular to periplasm | L-Fucose 1-phosphate [extracellular space] <=> L-Fucose 1-phosphate [periplasm] | several | - | - | -
Fucose 1-phosphate transport via phosphate antiport, periplasmatic | L-Fucose 1-phosphate [periplasm] + 2 phosphate [cytosol] <=> L-Fucose 1-phosphate [cytosol] + 2 phosphate [periplasm] | several | - | - | -
Fumarate diffusion extracellular to periplasm | Fumarate [extracellular space] <=> Fumarate [periplasm] | several | - | - | -
Fumarate transport via proton symport (2 H), periplasmatic | Fumarate [periplasm] + 2 H+ [periplasm] => Fumarate [cytosol] + 2 H+ [cytosol] | several | - | - | -
Fumarate transport via diffusion, periplasmatic | Fumarate [cytosol] <=> Fumarate [periplasm] | several | - | - | -
D-Glucose 6-phosphate diffusion extracellular to periplasm | D-Glucose 6-phosphate [extracellular space] <=> D-Glucose 6-phosphate [periplasm] | several | - | - | -
Glucose-6-phosphate transport via phosphate antiport, periplasmatic | D-Glucose 6-phosphate [periplasm] + 2 phosphate [cytosol] => D-Glucose 6-phosphate [cytosol] + 2 phosphate [periplasm] | several | - | - | -
galactitol diffusion extracellular to periplasm | galactitol [extracellular space] <=> galactitol [periplasm] | several | - | - | -
Galactitol transport via PEP:Pyr PTS, periplasmatic | galactitol [periplasm] + Phosphoenolpyruvate [cytosol] => Galactitol 1-phosphate [cytosol] + Pyruvate [cytosol] | several | - | - | -
D-Galactose diffusion extracellular to periplasm | D-Galactose [extracellular space] <=> D-Galactose [periplasm] | several | - | - | -
D-galactose transport via ABC system, periplasmatic | ATP [cytosol] + D-Galactose [periplasm] + H2O [cytosol] => ADP [cytosol] + D-Galactose [cytosol] + H+ [cytosol] + phosphate [cytosol] | several | 3.6.3.17 | - | -
Galactose Transport (Uniport), periplasmatic | D-Galactose [periplasm] <=> D-Galactose [cytosol] | several | - | - | -
D-Glucosamine diffusion extracellular to periplasm | D-Glucosamine [extracellular space] <=> D-Glucosamine [periplasm] | several | - | - | -
D-glucosamine transport via PEP:Pyr PTS, periplasmatic | D-Glucosamine [periplasm] + Phosphoenolpyruvate [cytosol] => D-Glucosamine 6-phosphate [cytosol] + Pyruvate [cytosol] | several | - | - | -
Glycocholate diffusion extracellular to periplasm | glycocholate [extracellular space] <=> glycocholate [periplasm] | several | - | - | -
D-glucose diffusion extracellular to periplasm | D-glucose [extracellular space] <=> D-glucose [periplasm] | several | - | - | -
D-glucose transport via ABC system, periplasmatic | ATP [cytosol] + D-glucose [periplasm] + H2O [cytosol] => ADP [cytosol] + D-glucose [cytosol] + H+ [cytosol] + phosphate [cytosol] | several | 3.6.3.17 | - | -
D-glucose transport via PEP:Pyr PTS, periplasmatic | D-glucose [periplasm] + Phosphoenolpyruvate [cytosol] => D-Glucose 6-phosphate [cytosol] + Pyruvate [cytosol] | several | - | - | -
L-glutamine diffusion extracellular to periplasm | L-glutamine [extracellular space] <=> L-glutamine [periplasm] | several | - | - | -
L-glutamate diffusion extracellular to periplasm | L-glutamate [extracellular space] <=> L-glutamate [periplasm] | several | - | - | -
L-glutamate transport via ABC system, periplasmatic | ATP [cytosol] + L-glutamate [periplasm] + H2O [cytosol] => ADP [cytosol] + L-glutamate [cytosol] + H+ [cytosol] + phosphate [cytosol] | several | 3.6.3.21 | - | -
Na+/glutamate symport (reversible), periplasmatic | L-glutamate [periplasm] + Sodium [periplasm] <=> L-glutamate [cytosol] + Sodium [cytosol] | several | - | - | -
Glycyl-L-asparagine diffusion extracellular to periplasm | Glycyl-L-asparagine [extracellular space] <=> Glycyl-L-asparagine [periplasm] | several | - | - | -
Glycyl-L-asparagine transport via ABC system, periplasmatic | ATP [cytosol] + Glycyl-L-asparagine [periplasm] + H2O [cytosol] => ADP [cytosol] + Glycyl-L-asparagine [cytosol] + H+ [cytosol] + phosphate [cytosol] | several | - | - | -
Glycyl-L-aspartate diffusion extracellular to periplasm | Glycyl-L-aspartate [extracellular space] <=> Glycyl-L-aspartate [periplasm] | several | - | - | -
Glycyl-L-aspartate transport via ABC system, periplasmatic | ATP [cytosol] + Glycyl-L-aspartate [periplasm] + H2O [cytosol] => ADP [cytosol] + Glycyl-L-aspartate [cytosol] + H+ [cytosol] + phosphate [cytosol] | several | - | - | -
glycine betaine diffusion extracellular to periplasm | glycine betaine [extracellular space] <=> glycine betaine [periplasm] | several | - | - | -
Glycine betaine transport via ABC system, periplasmatic | ATP [cytosol] + glycine betaine [periplasm] + H2O [cytosol] => ADP [cytosol] + glycine betaine [cytosol] + H+ [cytosol] + phosphate [cytosol] | several | - | - | -
Glycine betaine transport via proton symport, reversible, periplasmatic | glycine betaine [periplasm] + H+ [periplasm] <=> glycine betaine [cytosol] + H+ [cytosol] | several | - | - | -
Glycerol 3-phosphate diffusion extracellular to periplasm | Glycerol 3-phosphate [extracellular space] <=> Glycerol 3-phosphate [periplasm] | several | - | - | -
glycerol-3-phosphate transport in via proton symport irreversible, periplasmatic | Glycerol 3-phosphate [periplasm] + H+ [periplasm] => Glycerol 3-phosphate [cytosol] + H+ [cytosol] | several | - | - | -
Gly-Cys diffusion extracellular to periplasm | Gly-Cys [extracellular space] <=> Gly-Cys [periplasm] | several | - | - | -
Gly-Cys ABC transporter, periplasmatic | ATP [cytosol] + Gly-Cys [periplasm] + H2O [cytosol] => ADP [cytosol] + Gly-Cys [cytosol] + H+ [cytosol] + phosphate [cytosol] | several | - | - | -
Glycerol diffusion extracellular to periplasm | Glycerol [extracellular space] <=> Glycerol [periplasm] | several | - | - | -
Glycerol Transport via Channel, periplasmatic | Glycerol [cytosol] <=> Glycerol [periplasm] | several | - | - | -
Glycyl-L-glutamine diffusion extracellular to periplasm | Glycyl-L-glutamine [extracellular space] <=> Glycyl-L-glutamine [periplasm] | several | - | - | -
Glycyl-L-glutamine transport via ABC system, periplasmatic | ATP [cytosol] + Glycyl-L-glutamine [periplasm] + H2O [cytosol] => ADP [cytosol] + Glycyl-L-glutamine [cytosol] + H+ [cytosol] + phosphate [cytosol] | several | - | - | -
Glycyl-L-glutamate diffusion extracellular to periplasm | Glycyl-L-glutamate [extracellular space] <=> Glycyl-L-glutamate [periplasm] | several | - | - | -
Glycyl-L-glutamate transport via ABC system, periplasmatic | ATP [cytosol] + Glycyl-L-glutamate [periplasm] + H2O [cytosol] => ADP [cytosol] + Glycyl-L-glutamate [cytosol] + H+ [cytosol] + phosphate [cytosol] | several | - | - | -
Glycylleucine diffusion extracellular to periplasm | Glycylleucine [extracellular space] <=> Glycylleucine [periplasm] | several | - | - | -
Transport of Glycylleucine by the Apical Pept1 Amino Acid Transporters, periplasmatic | Glycylleucine [periplasm] + H+ [periplasm] => Glycylleucine [cytosol] + H+ [cytosol] | several | - | - | -
Glycyl-L-methionine diffusion extracellular to periplasm | Glycyl-L-methionine [extracellular space] <=> Glycyl-L-methionine [periplasm] | several | - | - | -
Glycyl-L-methionine transport via ABC system, periplasmatic | ATP [cytosol] + Glycyl-L-methionine [periplasm] + H2O [cytosol] => ADP [cytosol] + Glycyl-L-methionine [cytosol] + H+ [cytosol] + phosphate [cytosol] | several | - | - | -
Glycylphenylalanine diffusion extracellular to periplasm | Glycylphenylalanine [extracellular space] <=> Glycylphenylalanine [periplasm] | several | - | - | -
Glycyl-L-phenylalanine transport via ABC system, periplasmatic | ATP [cytosol] + Glycylphenylalanine [periplasm] + H2O [cytosol] => ADP [cytosol] + Glycylphenylalanine [cytosol] + H+ [cytosol] + phosphate [cytosol] | several | - | - | -
Glycylproline diffusion extracellular to periplasm | Glycylproline [extracellular space] <=> Glycylproline [periplasm] | several | - | - | -
Glycyl-L-proline transport via ABC system, periplasmatic | ATP [cytosol] + Glycylproline [periplasm] + H2O [cytosol] => ADP [cytosol] + Glycylproline [cytosol] + H+ [cytosol] + phosphate [cytosol] | several | - | - | -
Glycyl-L-tyrosine diffusion extracellular to periplasm | Glycyl-L-tyrosine [extracellular space] <=> Glycyl-L-tyrosine [periplasm] | several | - | - | -

Subsystem: Transport, periplasmatic